# Metabolic pathways - Actinoplanes sp. L3-i22 (part 4 of 10)
KEGG pathway actl01100
Organism: Actinoplanes sp. L3-i22 (Prokaryotes > Bacteria > Actinomycetota > Actinoplanes)
Derived from the reference map by orthology, which does not show that the pathway is active here.
Only part of this genome's gene assignments is listed here.

Cobalamin biosynthesis, aerobic, uroporphyrinogen III => precorrin 2 => cobyrinate a,c-diamide (module M00925, partly present)
(3) Precorrin 3A <=> Precorrin 3B. Precorrin 3A + Oxygen + NADH + H+ <=> Precorrin 3B + NAD+ + H2O (R05217, EC 1.14.13.83). Catalysed by precorrin-3B synthase: cobG (L3i22_091980).
(4) Precorrin 3B <=> Precorrin 4. S-Adenosyl-L-methionine + Precorrin 3B <=> S-Adenosyl-L-homocysteine + Precorrin 4 (R05180, EC 2.1.1.131). Catalysed by precorrin-2 C20-methyltransferase / precorrin-3B C17-methyltransferase: cobI.
(5) Precorrin 4 <=> Precorrin 5. S-Adenosyl-L-methionine + Precorrin 4 <=> S-Adenosyl-L-homocysteine + Precorrin 5 (R05181, EC 2.1.1.133). Catalysed by precorrin-4/cobalt-precorrin-4 C11-methyltransferase: cobM (L3i22_093170).
(6) Precorrin 5 <=> Precorrin 6X. Precorrin 6X + Acetate + S-Adenosyl-L-homocysteine <=> Precorrin 5 + S-Adenosyl-L-methionine + H2O (R05219, EC 2.1.1.152). Catalysed by precorrin-6A synthase: L3i22_091930.
(7) Precorrin 6X <=> Precorrin 6Y. Precorrin 6Y + NADP+ <=> Precorrin 6X + NADPH + H+ (R05150, EC 1.3.1.54). Catalysed by precorrin-6A/cobalt-precorrin-6A reductase: L3i22_093180.
(8) Precorrin 6Y <=> Precorrin 8X. 2 S-Adenosyl-L-methionine + Precorrin 6Y <=> 2 S-Adenosyl-L-homocysteine + Precorrin 8X + CO2 (R05149, EC 2.1.1.132). Catalysed by precorrin-6B C5,15-methyltransferase / cobalt-precorrin-6B C5,C15-methyltransferase: cobL (L3i22_093160).
(9) Precorrin 8X <=> Hydrogenobyrinate (R05177, EC 5.4.99.61). Catalysed by precorrin-8X/cobalt-precorrin-8 methylmutase: cobH (L3i22_091990).
(10) Hydrogenobyrinate <=> Hydrogenobyrinate a,c diamide. Hydrogenobyrinate + 2 L-Glutamine + 2 ATP + 2 H2O <=> Hydrogenobyrinate a,c diamide + 2 Orthophosphate + 2 L-Glutamate + 2 ADP (R05224, EC 6.3.5.9). Catalysed by cobyrinic acid a,c-diamide synthase: L3i22_011960, cobB (L3i22_076060).
(11) Hydrogenobyrinate a,c diamide <=> Cob(II)yrinate a,c diamide. Hydrogenobyrinate a,c diamide + Cobalt ion + ATP + H2O <=> Cob(II)yrinate a,c diamide + Orthophosphate + ADP + H+ (R05227, EC 6.6.1.2). Catalysed by cobaltochelatase CobN: cobN (L3i22_091960).

Riboflavin biosynthesis, plants and bacteria, GTP => riboflavin/FMN/FAD (module M00125, partly present)
(1) GTP <=> 2,5-Diamino-6-(5-phospho-D-ribosylamino)pyrimidin-4(3H)-one. GTP + 4 H2O <=> Formate + 2,5-Diamino-6-(5-phospho-D-ribosylamino)pyrimidin-4(3H)-one + 2 Orthophosphate (R00425, EC 3.5.4.25). Catalysed by GTP cyclohydrolase II: ribA (L3i22_004820), ribA (L3i22_028480); 3,4-dihydroxy 2-butanone 4-phosphate synthase / GTP cyclohydrolase II: ribA (L3i22_087300).
(2) 2,5-Diamino-6-(5-phospho-D-ribosylamino)pyrimidin-4(3H)-one <=> 5-Amino-6-(5'-phosphoribosylamino)uracil. 2,5-Diamino-6-(5-phospho-D-ribosylamino)pyrimidin-4(3H)-one + H2O <=> 5-Amino-6-(5'-phosphoribosylamino)uracil + Ammonia (R03459, EC 3.5.4.26). Catalysed by diaminohydroxyphosphoribosylaminopyrimidine deaminase / 5-amino-6-(5-phosphoribosylamino)uracil reductase: L3i22_004810, L3i22_087320.
(3) 5-Amino-6-(5'-phosphoribosylamino)uracil <=> 5-Amino-6-(5'-phospho-D-ribitylamino)uracil. 5-Amino-6-(5'-phospho-D-ribitylamino)uracil + NADP+ <=> 5-Amino-6-(5'-phosphoribosylamino)uracil + NADPH + H+ (R03458, EC 1.1.1.193). Catalysed by diaminohydroxyphosphoribosylaminopyrimidine deaminase / 5-amino-6-(5-phosphoribosylamino)uracil reductase: L3i22_004810, L3i22_087320.
(4) 5-Amino-6-(5'-phospho-D-ribitylamino)uracil <=> 5-Amino-6-(1-D-ribitylamino)uracil. Reaction R07280.
(5) New starting compound: D-Ribulose 5-phosphate <=> L-3,4-Dihydroxybutan-2-one 4-phosphate. D-Ribulose 5-phosphate <=> L-3,4-Dihydroxybutan-2-one 4-phosphate + Formate (R07281, EC 4.1.99.12). Catalysed by 3,4-dihydroxy 2-butanone 4-phosphate synthase / GTP cyclohydrolase II: ribA.
(6) 5-Amino-6-(1-D-ribitylamino)uracil + L-3,4-Dihydroxybutan-2-one 4-phosphate <=> 6,7-Dimethyl-8-(D-ribityl)lumazine. 5-Amino-6-(1-D-ribitylamino)uracil + L-3,4-Dihydroxybutan-2-one 4-phosphate <=> 6,7-Dimethyl-8-(D-ribityl)lumazine + 2 H2O + Orthophosphate (R04457, EC 2.5.1.78). Catalysed by 6,7-dimethyl-8-ribityllumazine synthase: ribH (L3i22_087290).
(7) 6,7-Dimethyl-8-(D-ribityl)lumazine <=> Riboflavin. 2 6,7-Dimethyl-8-(D-ribityl)lumazine <=> Riboflavin + 5-Amino-6-(1-D-ribitylamino)uracil (R00066, EC 2.5.1.9). Catalysed by riboflavin synthase: L3i22_087310.
(8) Riboflavin <=> FMN. ATP + Riboflavin <=> ADP + FMN (R00549, EC 2.7.1.26). Catalysed by riboflavin kinase / FMN adenylyltransferase: L3i22_095260.
(9) FMN <=> FAD. ATP + FMN <=> Diphosphate + FAD (R00161, EC 2.7.7.2). Catalysed by riboflavin kinase / FMN adenylyltransferase: L3i22_095260.

Cobalamin biosynthesis, cobyrinate a,c-diamide => cobalamin (module M00122, partly present)
(1) Cob(II)yrinate a,c diamide <=> Adenosyl cobyrinate a,c diamide. 2 ATP + 2 Cob(II)yrinate a,c diamide + [Reduced NADPH---hemoprotein reductase] <=> 2 Triphosphate + 2 Adenosyl cobyrinate a,c diamide + [Oxidized NADPH---hemoprotein reductase] (R12184, EC 2.5.1.17). Catalysed by cob(I)alamin adenosyltransferase: L3i22_097640; cob(I)alamin adenosyltransferase: cobO (L3i22_076070).
(2) Adenosyl cobyrinate a,c diamide <=> Adenosyl cobyrinate hexaamide. Adenosyl cobyrinate a,c diamide + 4 L-Glutamine + 4 ATP + 4 H2O <=> Adenosyl cobyrinate hexaamide + 4 L-Glutamate + 4 Orthophosphate + 4 ADP (R05225, EC 6.3.5.10). Catalysed by adenosylcobyric acid synthase: cobQ (L3i22_011880).
(3) Adenosyl cobyrinate hexaamide <=> Adenosyl cobinamide. ATP + Adenosyl cobyrinate hexaamide + (R)-1-Aminopropan-2-ol <=> ADP + Orthophosphate + Adenosyl cobinamide (R07302, EC 6.3.1.10). Catalysed by adenosylcobinamide-phosphate synthase: cobD (L3i22_011870).
(4) Adenosyl cobinamide <=> Adenosyl cobinamide phosphate. Reaction R05221 or R06558.
  Alternative to steps 3-4: Adenosyl cobyrinate hexaamide <=> Adenosyl cobinamide phosphate. Adenosyl cobyrinate hexaamide + D-1-Aminopropan-2-ol O-phosphate + ATP <=> Adenosyl cobinamide phosphate + ADP + Orthophosphate (R06529, EC 6.3.1.10). Catalysed by adenosylcobinamide-phosphate synthase: cobD.
(5) Adenosyl cobinamide phosphate <=> Adenosine-GDP-cobinamide. Reaction R05222.
(6) New starting compound: Dimethylbenzimidazole <=> N1-(5-Phospho-alpha-D-ribosyl)-5,6-dimethylbenzimidazole. Nicotinate D-ribonucleotide + Dimethylbenzimidazole <=> Nicotinate + N1-(5-Phospho-alpha-D-ribosyl)-5,6-dimethylbenzimidazole + H+ (R04148, EC 2.4.2.21). Catalysed by nicotinate-nucleotide--dimethylbenzimidazole phosphoribosyltransferase: L3i22_012000.
(7) N1-(5-Phospho-alpha-D-ribosyl)-5,6-dimethylbenzimidazole <=> alpha-Ribazole. N1-(5-Phospho-alpha-D-ribosyl)-5,6-dimethylbenzimidazole + H2O <=> alpha-Ribazole + Orthophosphate (R04594, EC 3.1.3.73). Catalysed by ribonuclease H / adenosylcobalamin/alpha-ribazole phosphatase: L3i22_014800.
(8) Adenosine-GDP-cobinamide + alpha-Ribazole <=> Cobamide coenzyme. Cobamide coenzyme + GMP <=> Adenosine-GDP-cobinamide + alpha-Ribazole (R05223, EC 2.7.8.26). Catalysed by adenosylcobinamide-GDP ribazoletransferase: cobS (L3i22_015630).

Phenylacetate degradation, phenylaxetate => acetyl-CoA/succinyl-CoA (module M00878, partly present)
(1) Phenylacetic acid <=> Phenylacetyl-CoA. ATP + Phenylacetic acid + CoA <=> AMP + Diphosphate + Phenylacetyl-CoA (R02539, EC 6.2.1.30). Catalysed by phenylacetate-CoA ligase: L3i22_058830, L3i22_058910.
(2) Phenylacetyl-CoA <=> 2-(1,2-Epoxy-1,2-dihydrophenyl)acetyl-CoA. Phenylacetyl-CoA + Oxygen + NADPH + H+ <=> 2-(1,2-Epoxy-1,2-dihydrophenyl)acetyl-CoA + H2O + NADP+ (R09838, EC 1.14.13.149). Catalysed by ring-1,2-phenylacetyl-CoA epoxidase subunit PaaA: paaA (L3i22_030370); ring-1,2-phenylacetyl-CoA epoxidase subunit PaaB: paaB (L3i22_030380); ring-1,2-phenylacetyl-CoA epoxidase subunit PaaC: paaC (L3i22_030390); ring-1,2-phenylacetyl-CoA epoxidase subunit PaaD: paaD (L3i22_030400); ring-1,2-phenylacetyl-CoA epoxidase subunit PaaE: paaE (L3i22_030410).
(3) 2-(1,2-Epoxy-1,2-dihydrophenyl)acetyl-CoA <=> 2-Oxepin-2(3H)-ylideneacetyl-CoA (R09837, EC 5.3.3.18). Catalysed by 2-(1,2-epoxy-1,2-dihydrophenyl)acetyl-CoA isomerase: L3i22_078530, paaG (L3i22_101780).
(4) 2-Oxepin-2(3H)-ylideneacetyl-CoA <=> 3-Oxo-5,6-dehydrosuberyl-CoA semialdehyde. Reaction R09836.
(5) 3-Oxo-5,6-dehydrosuberyl-CoA semialdehyde <=> 3-Oxo-5,6-dehydrosuberyl-CoA. Reaction R09820.
(6) 3-Oxo-5,6-dehydrosuberyl-CoA <=> 5-Carboxy-2-pentenoyl-CoA. 3-Oxo-5,6-dehydrosuberyl-CoA + CoA <=> 5-Carboxy-2-pentenoyl-CoA + Acetyl-CoA (R09839, EC 2.3.1.223). Catalysed by 2-(1,2-epoxy-1,2-dihydrophenyl)acetyl-CoA isomerase: L3i22_078530, paaG.
(7) 5-Carboxy-2-pentenoyl-CoA <=> (3S)-3-Hydroxyadipyl-CoA. 5-Carboxy-2-pentenoyl-CoA + H2O <=> (3S)-3-Hydroxyadipyl-CoA (R06942, EC 4.2.1.17). Catalysed by enoyl-CoA hydratase: L3i22_097270; 3-hydroxyacyl-CoA dehydrogenase / enoyl-CoA hydratase / 3-hydroxybutyryl-CoA epimerase: L3i22_022170, L3i22_027370.
(8) (3S)-3-Hydroxyadipyl-CoA <=> 3-Oxoadipyl-CoA. (3S)-3-Hydroxyadipyl-CoA + NAD+ <=> 3-Oxoadipyl-CoA + NADH + H+ (R06941, EC 1.1.1.157, 1.1.1.35). Catalysed by 3-hydroxybutyryl-CoA dehydrogenase: L3i22_097610; 3-hydroxyacyl-CoA dehydrogenase / enoyl-CoA hydratase / 3-hydroxybutyryl-CoA epimerase: L3i22_022170, L3i22_027370.
(9) 3-Oxoadipyl-CoA <=> Succinyl-CoA. Succinyl-CoA + Acetyl-CoA <=> CoA + 3-Oxoadipyl-CoA (R00829, EC 2.3.1.16). Catalysed by acetyl-CoA acyltransferase: atoB, fadA.

Shikimate pathway, phosphoenolpyruvate + erythrose-4P => chorismate (module M00022, partly present)
(1) Phosphoenolpyruvate + D-Erythrose 4-phosphate <=> 2-Dehydro-3-deoxy-D-arabino-heptonate 7-phosphate. Phosphoenolpyruvate + D-Erythrose 4-phosphate + H2O <=> 2-Dehydro-3-deoxy-D-arabino-heptonate 7-phosphate + Orthophosphate (R01826, EC 2.5.1.54). Catalysed by 3-deoxy-7-phosphoheptulonate synthase: aroF (L3i22_005320), aroF (L3i22_016400).
(2) 2-Dehydro-3-deoxy-D-arabino-heptonate 7-phosphate <=> 3-Dehydroquinate. 2-Dehydro-3-deoxy-D-arabino-heptonate 7-phosphate <=> 3-Dehydroquinate + Orthophosphate (R03083, EC 4.2.3.4). Catalysed by 3-dehydroquinate synthase: aroB (L3i22_087610).
(3) 3-Dehydroquinate <=> 3-Dehydroshikimate. 3-Dehydroquinate <=> 3-Dehydroshikimate + H2O (R03084, EC 4.2.1.10). Catalysed by 3-dehydroquinate dehydratase II: aroQ (L3i22_087600).
(4) 3-Dehydroshikimate <=> Shikimate. Reaction R02413.
(5) Shikimate <=> Shikimate 3-phosphate. ATP + Shikimate <=> ADP + Shikimate 3-phosphate (R02412, EC 2.7.1.71). Catalysed by shikimate kinase: aroK (L3i22_087620).
(6) Shikimate 3-phosphate <=> 5-O-(1-Carboxyvinyl)-3-phosphoshikimate. Phosphoenolpyruvate + Shikimate 3-phosphate <=> Orthophosphate + 5-O-(1-Carboxyvinyl)-3-phosphoshikimate (R03460, EC 2.5.1.19). Catalysed by 3-phosphoshikimate 1-carboxyvinyltransferase: aroA1 (L3i22_098970).
(7) 5-O-(1-Carboxyvinyl)-3-phosphoshikimate <=> Chorismate. 5-O-(1-Carboxyvinyl)-3-phosphoshikimate <=> Chorismate + Orthophosphate (R01714, EC 4.2.3.5). Catalysed by chorismate synthase: aroC (L3i22_087630).

Tryptophan biosynthesis, chorismate => tryptophan (module M00023, partly present)
(1) Chorismate <=> Anthranilate. Chorismate + Ammonia <=> Anthranilate + Pyruvate + H2O (R00985, EC 4.1.3.27). Catalysed by anthranilate synthase component I: L3i22_017570. Alternatively: Chorismate + L-Glutamine <=> Anthranilate + Pyruvate + L-Glutamate (R00986, EC 4.1.3.27). Catalysed by anthranilate synthase component I: L3i22_017570.
(2) Anthranilate <=> N-(5-Phospho-D-ribosyl)anthranilate. N-(5-Phospho-D-ribosyl)anthranilate + Diphosphate <=> Anthranilate + 5-Phospho-alpha-D-ribose 1-diphosphate (R01073, EC 2.4.2.18). Catalysed by anthranilate phosphoribosyltransferase: trpD (L3i22_015900), trpD (L3i22_053930).
(3) N-(5-Phospho-D-ribosyl)anthranilate <=> 1-(2-Carboxyphenylamino)-1-deoxy-D-ribulose 5-phosphate (R03509, EC 5.3.1.24). Catalysed by phosphoribosyl isomerase A: priA.
(4) 1-(2-Carboxyphenylamino)-1-deoxy-D-ribulose 5-phosphate <=> Indoleglycerol phosphate. 1-(2-Carboxyphenylamino)-1-deoxy-D-ribulose 5-phosphate <=> Indoleglycerol phosphate + CO2 + H2O (R03508, EC 4.1.1.48). Catalysed by indole-3-glycerol phosphate synthase: trpC (L3i22_017600).
(5) Indoleglycerol phosphate <=> L-Tryptophan. L-Serine + Indoleglycerol phosphate <=> L-Tryptophan + D-Glyceraldehyde 3-phosphate + H2O (R02722, EC 4.2.1.20). Catalysed by tryptophan synthase alpha chain: trpA (L3i22_017620), L3i22_029040; tryptophan synthase beta chain: trpB (L3i22_017610), trpB-2 (L3i22_029050).

De novo pyrimidine biosynthesis, glutamine (+ PRPP) => UMP (module M00051, partly present)
(1) L-Glutamine <=> Carbamoyl phosphate. Reaction R00575 (carB, carA), as in step 2 of module M00978.
(2) Carbamoyl phosphate <=> N-Carbamoyl-L-aspartate. Carbamoyl phosphate + L-Aspartate <=> Orthophosphate + N-Carbamoyl-L-aspartate (R01397, EC 2.1.3.2). Catalysed by aspartate carbamoyltransferase catalytic subunit: pyrB (L3i22_084320), pyrB (L3i22_087550).
(3) N-Carbamoyl-L-aspartate <=> (S)-Dihydroorotate. (S)-Dihydroorotate + H2O <=> N-Carbamoyl-L-aspartate (R01993, EC 3.5.2.3). Catalysed by dihydroorotase: pyrC (L3i22_087540), L3i22_087860.
(4) (S)-Dihydroorotate <=> Orotate. (S)-Dihydroorotate + Quinone <=> Orotate + Hydroquinone (R01868, EC 1.3.5.2). Catalysed by dihydroorotate dehydrogenase: pyrD (L3i22_087510).
(5) Orotate + 5-Phospho-alpha-D-ribose 1-diphosphate <=> Orotidine 5'-phosphate. Orotidine 5'-phosphate + Diphosphate <=> Orotate + 5-Phospho-alpha-D-ribose 1-diphosphate (R01870, EC 2.4.2.10). Catalysed by orotate phosphoribosyltransferase: pyrE (L3i22_104530).
(6) Orotidine 5'-phosphate <=> UMP. Orotidine 5'-phosphate <=> UMP + CO2 (R00965, EC 4.1.1.23). Catalysed by orotidine-5'-phosphate decarboxylase: pyrF (L3i22_087490).

F420 biosynthesis, archaea (module M00378, partly present)
(1) 5-Amino-6-(1-D-ribitylamino)uracil <=> 5-Amino-5-(4-hydroxybenzyl)-6-(D-ribitylimino)-5,6-dihydrouracil. 5-Amino-6-(1-D-ribitylamino)uracil + L-Tyrosine + S-Adenosyl-L-methionine <=> 5-Amino-5-(4-hydroxybenzyl)-6-(D-ribitylimino)-5,6-dihydrouracil + Iminoglycine + L-Methionine + 5'-Deoxyadenosine (R12161, EC 2.5.1.147). Catalysed by FO synthase: fbiC (L3i22_009090).
(2) 5-Amino-5-(4-hydroxybenzyl)-6-(D-ribitylimino)-5,6-dihydrouracil <=> 7,8-Didemethyl-8-hydroxy-5-deazariboflavin. 5-Amino-5-(4-hydroxybenzyl)-6-(D-ribitylimino)-5,6-dihydrouracil + S-Adenosyl-L-methionine <=> 7,8-Didemethyl-8-hydroxy-5-deazariboflavin + Ammonia + L-Methionine + 5'-Deoxyadenosine (R12162, EC 4.3.1.32). Catalysed by FO synthase: fbiC.
(3) New starting compound: (2S)-2-Phospholactate <=> (2S)-Lactyl-2-diphospho-5'-guanosine. (2S)-2-Phospholactate + GTP <=> (2S)-Lactyl-2-diphospho-5'-guanosine + Diphosphate (R09397, EC 2.7.7.68). Catalysed by 2-phospho-L-lactate/phosphoenolpyruvate guanylyltransferase: cofC (L3i22_096640).
(4) (2S)-Lactyl-2-diphospho-5'-guanosine + 7,8-Didemethyl-8-hydroxy-5-deazariboflavin <=> Coenzyme F420-0. 7,8-Didemethyl-8-hydroxy-5-deazariboflavin + (2S)-Lactyl-2-diphospho-5'-guanosine <=> Coenzyme F420-0 + GMP (R09398, EC 2.7.8.28). Catalysed by LPPG:FO 2-phospho-L-lactate transferase: cofD (L3i22_009070).
(5) Coenzyme F420-0 <=> Coenzyme F420-1. Coenzyme F420-0 + GTP + L-Glutamate <=> Coenzyme F420-1 + GDP + Orthophosphate (R09399, EC 6.3.2.31). Catalysed by dehydro coenzyme F420 reductase / coenzyme F420-0:L-glutamate ligase / coenzyme F420-1:gamma-L-glutamate ligase: L3i22_009060.
(6) Coenzyme F420-1 <=> Coenzyme F420. Coenzyme F420-1 + GTP + L-Glutamate <=> Coenzyme F420 + GDP + Orthophosphate (R09400, EC 6.3.2.34). Catalysed by dehydro coenzyme F420 reductase / coenzyme F420-0:L-glutamate ligase / coenzyme F420-1:gamma-L-glutamate ligase: L3i22_009060.

Xylene degradation, xylene => methylbenzoate (module M00537, partly present)
(1) p-Xylene <=> 4-Methylbenzyl alcohol. Reaction R05288.
(2) 4-Methylbenzyl alcohol <=> p-Tolualdehyde. 4-Methylbenzyl alcohol + NAD+ <=> p-Tolualdehyde + NADH + H+ (R05282, EC 1.1.1.90). Catalysed by aryl-alcohol dehydrogenase: L3i22_082480.
(3) p-Tolualdehyde <=> Toluate. p-Tolualdehyde + NADP+ + H2O <=> Toluate + NADPH + H+ (R05289, EC 1.2.1.28). Catalysed by benzaldehyde dehydrogenase (NAD): L3i22_064240.
(4) New starting compound: o-Xylene <=> 2-Methylbenzyl alcohol. Reaction R05442.
(5) 2-Methylbenzyl alcohol <=> 2-Methylbenzaldehyde. 2-Methylbenzyl alcohol + NAD+ <=> 2-Methylbenzaldehyde + NADH + H+ (R05348, EC 1.1.1.90). Catalysed by aryl-alcohol dehydrogenase: L3i22_082480.
(6) 2-Methylbenzaldehyde <=> o-Toluate. 2-Methylbenzaldehyde + NADP+ + H2O <=> o-Toluate + NADPH + H+ (R05663, EC 1.2.1.28). Catalysed by benzaldehyde dehydrogenase (NAD): L3i22_064240.
(7) New starting compound: m-Xylene <=> 3-Methylbenzyl alcohol. Reaction R05443.
(8) 3-Methylbenzyl alcohol <=> 3-Methylbenzaldehyde. 3-Methylbenzyl alcohol + NAD+ <=> 3-Methylbenzaldehyde + NADH + H+ (R05347, EC 1.1.1.90). Catalysed by aryl-alcohol dehydrogenase: L3i22_082480.
(9) 3-Methylbenzaldehyde <=> m-Methylbenzoate. 3-Methylbenzaldehyde + NADP+ + H2O <=> m-Methylbenzoate + NADPH + H+ (R05664, EC 1.2.1.28). Catalysed by benzaldehyde dehydrogenase (NAD): L3i22_064240.

NAD biosynthesis, tryptophan => quinolinate => NAD (module M00912, partly present)
(1) L-Tryptophan <=> L-Formylkynurenine. L-Tryptophan + Oxygen <=> L-Formylkynurenine (R00678, EC 1.13.11.11). Catalysed by tryptophan 2,3-dioxygenase: kynA (L3i22_091310).
(2) L-Formylkynurenine <=> L-Kynurenine. Reaction R01959.
(3) L-Kynurenine <=> 3-Hydroxy-L-kynurenine. Reaction R01960.
(4) 3-Hydroxy-L-kynurenine <=> 3-Hydroxyanthranilate. 3-Hydroxy-L-kynurenine + H2O <=> 3-Hydroxyanthranilate + L-Alanine (R02668, EC 3.7.1.3). Catalysed by kynureninase: L3i22_091320.
(5) 3-Hydroxyanthranilate <=> 2-Amino-3-carboxymuconate semialdehyde. Reaction R02665.
(6) 2-Amino-3-carboxymuconate semialdehyde <=> Quinolinate. Quinolinate + H2O <=> 2-Amino-3-carboxymuconate semialdehyde (R04293). Non-enzymatic.
(7) Quinolinate <=> Nicotinate D-ribonucleotide. Reaction R03348 (L3i22_103910), as in step 3 of module M00115.
(8) Nicotinate D-ribonucleotide <=> Deamino-NAD+. Reaction R03005 (nadD, nadR), as in step 4 of module M00115.
(9) Deamino-NAD+ <=> NAD+. Reaction R00189 (nadE), as in step 5 of module M00115. Alternatively: Reaction R00257 (L3i22_014980), as in step 5 of module M00115.

Thiamine biosynthesis, prokaryotes, AIR (+ DXP/glycine) => TMP/TPP (module M00895, partly present)
(1) Sulfur-carrier protein <=> Adenylyl-[sulfur-carrier protein]. Reaction R07459.
(2) Adenylyl-[sulfur-carrier protein] <=> Thiocarboxy-[sulfur-carrier protein]. Reaction R07461.
(3) New starting compound: Glycine <=> Iminoglycine. Glycine + Oxygen <=> Iminoglycine + Hydrogen peroxide (R07463, EC 1.4.3.19). Catalysed by glycine oxidase: L3i22_006660.
(4) 1-Deoxy-D-xylulose 5-phosphate + Iminoglycine + Thiocarboxy-[sulfur-carrier protein] <=> 2-[(2R,5Z)-2-Carboxy-4-methylthiazol-5(2H)-ylidene]ethyl phosphate. 1-Deoxy-D-xylulose 5-phosphate + Iminoglycine + Thiocarboxy-[sulfur-carrier protein] <=> 2-[(2R,5Z)-2-Carboxy-4-methylthiazol-5(2H)-ylidene]ethyl phosphate + Sulfur-carrier protein + 2 H2O (R10247, EC 2.8.1.10). Catalysed by thiazole synthase: thiG (L3i22_006680).
(5) 2-[(2R,5Z)-2-Carboxy-4-methylthiazol-5(2H)-ylidene]ethyl phosphate <=> 2-(2-Carboxy-4-methylthiazol-5-yl)ethyl phosphate. Reaction R09977.
(6) New starting compound: Aminoimidazole ribotide <=> 4-Amino-2-methyl-5-(phosphooxymethyl)pyrimidine. Aminoimidazole ribotide + S-Adenosyl-L-methionine <=> 4-Amino-2-methyl-5-(phosphooxymethyl)pyrimidine + 5'-Deoxyadenosine + L-Methionine + Formate + CO (R03472, EC 4.1.99.17). Catalysed by phosphomethylpyrimidine synthase: thiC (L3i22_006710).
(7) 4-Amino-2-methyl-5-(phosphooxymethyl)pyrimidine <=> 4-Amino-5-hydroxymethyl-2-methylpyrimidine diphosphate. ATP + 4-Amino-2-methyl-5-(phosphooxymethyl)pyrimidine <=> ADP + 4-Amino-5-hydroxymethyl-2-methylpyrimidine diphosphate (R04509, EC 2.7.4.7). Catalysed by hydroxymethylpyrimidine/phosphomethylpyrimidine kinase: L3i22_006700.
(8) 4-Amino-5-hydroxymethyl-2-methylpyrimidine diphosphate + 2-(2-Carboxy-4-methylthiazol-5-yl)ethyl phosphate <=> Thiamin monophosphate. 4-Amino-5-hydroxymethyl-2-methylpyrimidine diphosphate + 2-(2-Carboxy-4-methylthiazol-5-yl)ethyl phosphate <=> Thiamin monophosphate + Diphosphate + CO2 (R10712, EC 2.5.1.3). Catalysed by thiamine-phosphate pyrophosphorylase: thiE (L3i22_006650), thiE (L3i22_006690).
(9) Thiamin monophosphate <=> Thiamin diphosphate. ATP + Thiamin monophosphate <=> ADP + Thiamin diphosphate (R00617, EC 2.7.4.16). Catalysed by thiamine-monophosphate kinase: thiL (L3i22_096550).

PreQ1 biosynthesis, GTP => 7-Aminomethyl-7-deazaguanine (module M00988, partly present)
(1) GTP <=> Formamidopyrimidine nucleoside triphosphate. Reaction R00428 (folE), as in step 1 of module M00126.
(2) Formamidopyrimidine nucleoside triphosphate <=> 2,5-Diaminopyrimidine nucleoside triphosphate. Reaction R05046 (folE), as in step 2 of module M00126.
(3) 2,5-Diaminopyrimidine nucleoside triphosphate <=> 2,5-Diamino-6-(5'-triphosphoryl-3',4'-trihydroxy-2'-oxopentyl)-amino-4-oxopyrimidine. Reaction R05048 (folE), as in step 3 of module M00126.
(4) 2,5-Diamino-6-(5'-triphosphoryl-3',4'-trihydroxy-2'-oxopentyl)-amino-4-oxopyrimidine <=> 7,8-Dihydroneopterin 3'-triphosphate. Reaction R04639 (folE), as in step 4 of module M00126.
(5) 7,8-Dihydroneopterin 3'-triphosphate <=> 6-Carboxy-5,6,7,8-tetrahydropterin. Reaction R09959.
(6) 6-Carboxy-5,6,7,8-tetrahydropterin <=> 7-Carboxy-7-carbaguanine. 6-Carboxy-5,6,7,8-tetrahydropterin <=> 7-Carboxy-7-carbaguanine + Ammonia (R10002, EC 4.3.99.3). Catalysed by 7-carboxy-7-deazaguanine synthase: L3i22_061420.
(7) 7-Carboxy-7-carbaguanine <=> 7-Cyano-7-carbaguanine. 2 ATP + Ammonia + 7-Carboxy-7-carbaguanine <=> 2 AMP + 2 Diphosphate + 7-Cyano-7-carbaguanine (R09978, EC 6.3.4.20). Catalysed by 7-cyano-7-deazaguanine synthase: queC (L3i22_061440).
(8) 7-Cyano-7-carbaguanine <=> 7-Aminomethyl-7-carbaguanine. Reaction R07605.

Ubiquinone biosynthesis, prokaryotes, chorismate (+ polyprenyl-PP) => ubiquinol (module M00117, partly present)
(1) Chorismate <=> 4-Hydroxybenzoate. Reaction R01302.
(2) 4-Hydroxybenzoate + all-trans-Polyprenyl diphosphate <=> 4-Hydroxy-3-polyprenylbenzoate. all-trans-Polyprenyl diphosphate + 4-Hydroxybenzoate <=> 4-Hydroxy-3-polyprenylbenzoate + Diphosphate (R05000, EC 2.5.1.39). Catalysed by 4-hydroxybenzoate polyprenyltransferase: ubiA (L3i22_001930).
(3) 4-Hydroxy-3-polyprenylbenzoate <=> 2-Polyprenylphenol. 2-Polyprenylphenol + CO2 <=> 4-Hydroxy-3-polyprenylbenzoate (R04985, EC 4.1.1.98). Catalysed by 4-hydroxy-3-polyprenylbenzoate decarboxylase: L3i22_001920; flavin prenyltransferase: ubiX (L3i22_001960).
(4) 2-Polyprenylphenol <=> 2-Polyprenyl-6-hydroxyphenol. Reaction R08768.
(5) 2-Polyprenyl-6-hydroxyphenol <=> 2-Polyprenyl-6-methoxyphenol. 2-Polyprenyl-6-hydroxyphenol + S-Adenosyl-L-methionine <=> 2-Polyprenyl-6-methoxyphenol + S-Adenosyl-L-homocysteine (R08769, EC 2.1.1.222). Catalysed by 2-polyprenyl-6-hydroxyphenyl methylase / 3-demethylubiquinone-9 3-methyltransferase: L3i22_103750.
(6) 2-Polyprenyl-6-methoxyphenol <=> 2-Methoxy-6-all-trans-polyprenyl-1,4-benzoquinol. Reaction R12658.
(7) 2-Methoxy-6-all-trans-polyprenyl-1,4-benzoquinol <=> 5-Methoxy-2-methyl-3-(all-trans-polyprenyl)benzene-1,4-diol. S-Adenosyl-L-methionine + 2-Methoxy-6-all-trans-polyprenyl-1,4-benzoquinol <=> S-Adenosyl-L-homocysteine + 5-Methoxy-2-methyl-3-(all-trans-polyprenyl)benzene-1,4-diol (R09737, EC 2.1.1.201). Catalysed by demethylmenaquinone methyltransferase / 2-methoxy-6-polyprenyl-1,4-benzoquinol methylase: menG (L3i22_002280).
(8) 5-Methoxy-2-methyl-3-(all-trans-polyprenyl)benzene-1,4-diol <=> 3-Demethylubiquinol. Reaction R12067.
(9) 3-Demethylubiquinol <=> Ubiquinol. S-Adenosyl-L-methionine + 3-Demethylubiquinol <=> S-Adenosyl-L-homocysteine + Ubiquinol (R12657, EC 2.1.1.64). Catalysed by 2-polyprenyl-6-hydroxyphenyl methylase / 3-demethylubiquinone-9 3-methyltransferase: L3i22_103750.

Trans-cinnamate degradation, trans-cinnamate => acetyl-CoA (module M00545, partly present)
(1) trans-Cinnamate <=> cis-3-(3-Carboxyethenyl)-3,5-cyclohexadiene-1,2-diol. trans-Cinnamate + Oxygen + NADH + H+ <=> cis-3-(3-Carboxyethenyl)-3,5-cyclohexadiene-1,2-diol + NAD+ (R06783, EC 1.14.12.19). Catalysed by 3-phenylpropionate/trans-cinnamate dioxygenase ferredoxin reductase component: L3i22_048050, L3i22_057490.
(2) cis-3-(3-Carboxyethenyl)-3,5-cyclohexadiene-1,2-diol <=> trans-2,3-Dihydroxycinnamate. Reaction R06785.
(3) From the substrate of step 1: trans-Cinnamate <=> trans-3-Hydroxycinnamate. Reaction R06781.
(4) trans-3-Hydroxycinnamate <=> trans-2,3-Dihydroxycinnamate. trans-3-Hydroxycinnamate + Oxygen + NADH + H+ <=> trans-2,3-Dihydroxycinnamate + H2O + NAD+ (R06787, EC 1.14.13.127). Catalysed by 3-(3-hydroxy-phenyl)propionate hydroxylase: mhpA (L3i22_072970).
(5) trans-2,3-Dihydroxycinnamate <=> 2-Hydroxy-6-ketononatrienedioate. Reaction R06788.
(6) 2-Hydroxy-6-ketononatrienedioate <=> 2-Hydroxy-2,4-pentadienoate. Reaction R06789.
(7) 2-Hydroxy-2,4-pentadienoate <=> 4-Hydroxy-2-oxopentanoate. 2-Hydroxy-2,4-pentadienoate + H2O <=> 4-Hydroxy-2-oxopentanoate (R02601, EC 4.2.1.80). Catalysed by 2-keto-4-pentenoate hydratase: L3i22_084540.
(8) 4-Hydroxy-2-oxopentanoate <=> Acetaldehyde. Acetaldehyde + Pyruvate <=> 4-Hydroxy-2-oxopentanoate (R00750, EC 4.1.3.39). Catalysed by 4-hydroxy 2-oxovalerate aldolase: L3i22_084520.
(9) Acetaldehyde <=> Acetyl-CoA. Acetaldehyde + CoA + NAD+ <=> Acetyl-CoA + NADH + H+ (R00228, EC 1.2.1.10). Catalysed by acetaldehyde dehydrogenase / alcohol dehydrogenase: adhE (L3i22_050770); acetaldehyde dehydrogenase: mhpF (L3i22_084530).

Trehalose biosynthesis, D-glucose-1P => trehalose (module M00565, partly present)
(1) D-Glucose 1-phosphate <=> ADP-glucose. Reaction R00948 (glgC), as in step 3 of module M00854.
(2) ADP-glucose <=> Amylose. Reaction R02421.
(3) Amylose <=> Starch. Reaction R02110 (glgB), as in step 5 of module M00854.
(4) Starch <=> Maltodextrin. Starch + n H2O <=> (n+1) Maltodextrin (R11261, EC 3.2.1.68). Catalysed by isoamylase: glgX (L3i22_031060), glgX (L3i22_089040).
(5) Maltodextrin <=> 1-alpha-D-[(1->4)-alpha-D-Glucosyl](n-1)-alpha-D-glucopyranoside (R01824, EC 5.4.99.15). Catalysed by (1->4)-alpha-D-glucan 1-alpha-D-glucosylmutase: treY (L3i22_089030).
(6) 1-alpha-D-[(1->4)-alpha-D-Glucosyl](n-1)-alpha-D-glucopyranoside <=> alpha,alpha-Trehalose. 1-alpha-D-[(1->4)-alpha-D-Glucosyl](n-1)-alpha-D-glucopyranoside + H2O <=> alpha,alpha-Trehalose + Maltodextrin (R11256, EC 3.2.1.141). Catalysed by maltooligosyltrehalose trehalohydrolase: L3i22_089020.

Methylcitrate cycle (module M00982, partly present)
(1) Oxaloacetate + Propanoyl-CoA <=> 2-Methylcitrate. Reaction R00931.
(2) 2-Methylcitrate <=> 2-Methyl-trans-aconitate. Reaction R11263.
(3) 2-Methyl-trans-aconitate <=> (Z)-But-2-ene-1,2,3-tricarboxylate. Reaction R11264.
(4) (Z)-But-2-ene-1,2,3-tricarboxylate <=> (2S,3R)-3-Hydroxybutane-1,2,3-tricarboxylate. (2S,3R)-3-Hydroxybutane-1,2,3-tricarboxylate <=> (Z)-But-2-ene-1,2,3-tricarboxylate + H2O (R04425, EC 4.2.1.99). Catalysed by aconitate hydratase A / 2-methylisocitrate dehydratase: L3i22_018660.
(5) (2S,3R)-3-Hydroxybutane-1,2,3-tricarboxylate <=> Succinate. (2S,3R)-3-Hydroxybutane-1,2,3-tricarboxylate <=> Pyruvate + Succinate (R00409, EC 4.1.3.30). Catalysed by isocitrate/methylisocitrate lyase: aceA; methylisocitrate lyase: prpB (L3i22_079480).
(6) Succinate <=> Fumarate. Reaction R02164 (sdhA, sdhB, L3i22_099790, L3i22_016750), as in step 8 of module M00009.
(7) Fumarate <=> (S)-Malate. Reaction R01082 (L3i22_103550, fumC), as in step 9 of module M00009.
(8) (S)-Malate <=> Oxaloacetate. Reaction R00342 (mdh), as in step 10 of module M00009.

Pyrimidine degradation, uracil => beta-alanine, thymine => 3-aminoisobutanoate (module M00046, partly present)
(1) Uracil <=> 5,6-Dihydrouracil. Reaction R00978 or R00977.
(2) 5,6-Dihydrouracil <=> 3-Ureidopropionate. 5,6-Dihydrouracil + H2O <=> 3-Ureidopropionate (R02269, EC 3.5.2.2). Catalysed by dihydropyrimidinase: hydA (L3i22_076750).
(3) 3-Ureidopropionate <=> beta-Alanine. 3-Ureidopropionate + H2O <=> beta-Alanine + CO2 + Ammonia (R00905, EC 3.5.1.6). Catalysed by beta-ureidopropionase: L3i22_076740; beta-ureidopropionase / N-carbamoyl-L-amino-acid hydrolase: L3i22_010300.
